A KEGG organism pathway
Organism: Pyrofollis japonicus (Prokaryotes > Archaea > Thermoproteota > Pyrofollis) (part 1 of 3)
Derived from the reference map by orthology, which does not show that the pathway is active here.

Reaction sequence 1:
(1) Oxaloacetate <=> Phosphoenolpyruvate. GTP + Oxaloacetate <=> GDP + Phosphoenolpyruvate + CO2 (R00431, EC 4.1.1.32). Catalysed by phosphoenolpyruvate carboxykinase (GTP): PYJP_15720. Alternatively: ITP + Oxaloacetate <=> IDP + Phosphoenolpyruvate + CO2 (R00726, EC 4.1.1.32). Catalysed by phosphoenolpyruvate carboxykinase (GTP): PYJP_15720.
(2) Phosphoenolpyruvate <=> 2-Phospho-D-glycerate. 2-Phospho-D-glycerate <=> Phosphoenolpyruvate + H2O (R00658, EC 4.2.1.11). Catalysed by enolase 1/2/3: eno (PYJP_03720).
(3) 2-Phospho-D-glycerate <=> 3-Phospho-D-glycerate (R01518, EC 5.4.2.12). Catalysed by 2,3-bisphosphoglycerate-independent phosphoglycerate mutase: PYJP_09290.
(4) 3-Phospho-D-glycerate <=> 3-Phospho-D-glyceroyl phosphate. ATP + 3-Phospho-D-glycerate <=> ADP + 3-Phospho-D-glyceroyl phosphate (R01512, EC 2.7.2.3). Catalysed by phosphoglycerate kinase: PYJP_03440.
(5) 3-Phospho-D-glyceroyl phosphate <=> D-Glyceraldehyde 3-phosphate. D-Glyceraldehyde 3-phosphate + Orthophosphate + NAD+ <=> 3-Phospho-D-glyceroyl phosphate + NADH + H+ (R01061, EC 1.2.1.59). Catalysed by glyceraldehyde-3-phosphate dehydrogenase (NAD(P)+) (phosphorylating): PYJP_03450. Alternatively: D-Glyceraldehyde 3-phosphate + Orthophosphate + NADP+ <=> 3-Phospho-D-glyceroyl phosphate + NADPH + H+ (R01063, EC 1.2.1.59). Catalysed by glyceraldehyde-3-phosphate dehydrogenase (NAD(P)+) (phosphorylating): PYJP_03450.
(6) D-Glyceraldehyde 3-phosphate <=> Glycerone phosphate (R01015, EC 5.3.1.1). Catalysed by triosephosphate isomerase (TIM): tpiA (PYJP_19260).
(7) Glycerone phosphate + D-Glyceraldehyde 3-phosphate <=> D-Fructose 1,6-bisphosphate. D-Fructose 1,6-bisphosphate <=> Glycerone phosphate + D-Glyceraldehyde 3-phosphate (R01068, EC 4.1.2.13). Catalysed by fructose 1,6-bisphosphate aldolase/phosphatase: fbp (PYJP_19270).
(8) D-Fructose 1,6-bisphosphate <=> D-Fructose 6-phosphate. D-Fructose 1,6-bisphosphate + H2O <=> D-Fructose 6-phosphate + Orthophosphate (R00762, EC 3.1.3.11). Catalysed by fructose 1,6-bisphosphate aldolase/phosphatase: fbp.

Reaction sequence 2:
(1) Glycerone phosphate <=> D-Glyceraldehyde 3-phosphate. Reaction R01015 (tpiA), as in step 6 of reaction sequence 1.
(2) D-Glyceraldehyde 3-phosphate <=> 3-Phospho-D-glyceroyl phosphate. Reaction R01061 (PYJP_03450), as in step 5 of reaction sequence 1. Alternatively: Reaction R01063 (PYJP_03450), as in step 5 of reaction sequence 1.
(3) 3-Phospho-D-glyceroyl phosphate <=> 3-Phospho-D-glycerate. Reaction R01512 (PYJP_03440), as in step 4 of reaction sequence 1.
- Alternative to steps 2-3: D-Glyceraldehyde 3-phosphate <=> 3-Phospho-D-glycerate. D-Glyceraldehyde 3-phosphate + H2O + 2 Oxidized ferredoxin <=> 3-Phospho-D-glycerate + 2 H+ + 2 Reduced ferredoxin (R07159, EC 1.2.7.6). Catalysed by glyceraldehyde-3-phosphate dehydrogenase (ferredoxin): PYJP_14890.
(4) 3-Phospho-D-glycerate <=> 2-Phospho-D-glycerate. Reaction R01518 (PYJP_09290), as in step 3 of reaction sequence 1.
(5) 2-Phospho-D-glycerate <=> Phosphoenolpyruvate. Reaction R00658 (eno), as in step 2 of reaction sequence 1.
(6) Phosphoenolpyruvate <=> Pyruvate. ATP + Pyruvate <=> ADP + Phosphoenolpyruvate (R00200, EC 2.7.1.40). Catalysed by pyruvate kinase: pyk (PYJP_18900).

Reaction sequence 3 (genes listed for only part of it):
(1) Acetyl-CoA <=> Acetoacetyl-CoA. 2 Acetyl-CoA <=> CoA + Acetoacetyl-CoA (R00238, EC 2.3.1.9). Catalysed by acetyl-CoA C-acetyltransferase: PYJP_01110.
(2) Acetoacetyl-CoA + Acetyl-CoA <=> (S)-3-Hydroxy-3-methylglutaryl-CoA. (S)-3-Hydroxy-3-methylglutaryl-CoA + CoA <=> Acetyl-CoA + H2O + Acetoacetyl-CoA (R01978, EC 2.3.3.10). Catalysed by hydroxymethylglutaryl-CoA synthase: PYJP_01100.
(3) (S)-3-Hydroxy-3-methylglutaryl-CoA <=> (R)-Mevalonate. (R)-Mevalonate + CoA + 2 NADP+ <=> (S)-3-Hydroxy-3-methylglutaryl-CoA + 2 NADPH + 2 H+ (R02082, EC 1.1.1.34). Catalysed by hydroxymethylglutaryl-CoA reductase (NADPH): hmgA (PYJP_01130).
(4) (R)-Mevalonate <=> (R)-5-Phosphomevalonate. ATP + (R)-Mevalonate <=> ADP + (R)-5-Phosphomevalonate (R02245, EC 2.7.1.36). Catalysed by mevalonate kinase: PYJP_04260.
(5) (R)-5-Phosphomevalonate <=> trans-Anhydromevalonate 5-phosphate. (R)-5-Phosphomevalonate <=> trans-Anhydromevalonate 5-phosphate + H2O (R12894, EC 4.2.1.182). Catalysed by phosphomecalonate degydratase small subunit: PYJP_14510; phosphomecalonate degydratase large subunit: PYJP_14520.
(6) trans-Anhydromevalonate 5-phosphate <=> Isopentenyl phosphate. trans-Anhydromevalonate 5-phosphate <=> Isopentenyl phosphate + CO2 (R12895, EC 4.1.1.126). Catalysed by flavin prenyltransferase: PYJP_15380; anhydromevalonate phosphate decarboxylase: PYJP_14530.
(7) From the product of step 3: (R)-Mevalonate <=> (R)-Mevalonate 3-phosphate. Reaction R10779. No gene is listed for this step.
(8) (R)-Mevalonate 3-phosphate <=> (R)-Mevalonate 3,5-bisphosphate. Reaction R10780. No gene is listed for this step.
(9) (R)-Mevalonate 3,5-bisphosphate <=> Isopentenyl phosphate. Reaction R10781. No gene is listed for this step.
(10) Isopentenyl phosphate <=> Isopentenyl diphosphate. ATP + Isopentenyl phosphate <=> ADP + Isopentenyl diphosphate (R10093, EC 2.7.4.26). Catalysed by isopentenyl phosphate kinase: PYJP_18650.
(11) Isopentenyl diphosphate <=> Dimethylallyl diphosphate (R01123, EC 5.3.3.2). Catalysed by isopentenyl-diphosphate Delta-isomerase: fni (PYJP_18640).

Reaction sequence 4 (genes listed for only part of it):
(1) Uridine <=> alpha-D-Ribose 1-phosphate. Uridine + Orthophosphate <=> Uracil + alpha-D-Ribose 1-phosphate (R01876, EC 2.4.2.3). Catalysed by uridine phosphorylase: udp (PYJP_16020).
(2) New starting compound: Guanosine <=> alpha-D-Ribose 1-phosphate. Guanosine + Orthophosphate <=> Guanine + alpha-D-Ribose 1-phosphate (R02147, EC 2.4.2.15). Catalysed by guanosine phosphorylase: PYJP_13520.
(3) alpha-D-Ribose 1-phosphate <=> D-Ribose 1,5-bisphosphate. Reaction R11535 or R13089. No gene is listed for this step.
(4) New starting compound: AMP <=> D-Ribose 1,5-bisphosphate. AMP + Orthophosphate <=> Adenine + D-Ribose 1,5-bisphosphate (R10836, EC 2.4.2.57). Catalysed by AMP phosphorylase: PYJP_20540.
(5) New starting compound: CMP <=> D-Ribose 1,5-bisphosphate. CMP + Orthophosphate <=> Cytosine + D-Ribose 1,5-bisphosphate (R10837, EC 2.4.2.57). Catalysed by AMP phosphorylase: PYJP_20540.
(6) New starting compound: UMP <=> D-Ribose 1,5-bisphosphate. UMP + Orthophosphate <=> Uracil + D-Ribose 1,5-bisphosphate (R10838, EC 2.4.2.57). Catalysed by AMP phosphorylase: PYJP_20540.
(7) D-Ribose 1,5-bisphosphate <=> D-Ribulose 1,5-bisphosphate (R10555, EC 5.3.1.29). Catalysed by ribose 1,5-bisphosphate isomerase: PYJP_01020, PYJP_01030.
(8) D-Ribulose 1,5-bisphosphate <=> 3-Phospho-D-glycerate. D-Ribulose 1,5-bisphosphate + Oxygen <=> 3-Phospho-D-glycerate + 2-Phosphoglycolate (R03140, EC 4.1.1.39). Catalysed by ribulose-bisphosphate carboxylase large chain: rbcL (PYJP_07970).
(9) From the product of step 7: D-Ribulose 1,5-bisphosphate <=> D-Ribulose 1-phosphate. Reaction R13090. No gene is listed for this step.
(10) D-Ribulose 1-phosphate <=> Glycerone phosphate. D-Ribulose 1-phosphate <=> Glycerone phosphate + Glycolaldehyde (R12696, EC 4.1.2.17). Catalysed by L-fuculose-phosphate aldolase: PYJP_05250.

Reaction sequence 5:
(1) GTP <=> Formamidopyrimidine nucleoside triphosphate. GTP + H2O <=> Formamidopyrimidine nucleoside triphosphate (R00428, EC 3.5.4.16). Catalysed by GTP cyclohydrolase IA: folE (PYJP_04360).
(2) Formamidopyrimidine nucleoside triphosphate <=> 2,5-Diaminopyrimidine nucleoside triphosphate. Formamidopyrimidine nucleoside triphosphate + H2O <=> 2,5-Diaminopyrimidine nucleoside triphosphate + Formate (R05046, EC 3.5.4.16). Catalysed by GTP cyclohydrolase IA: folE.
(3) 2,5-Diaminopyrimidine nucleoside triphosphate <=> 2,5-Diamino-6-(5'-triphosphoryl-3',4'-trihydroxy-2'-oxopentyl)-amino-4-oxopyrimidine (R05048, EC 3.5.4.16). Catalysed by GTP cyclohydrolase IA: folE.
(4) 2,5-Diamino-6-(5'-triphosphoryl-3',4'-trihydroxy-2'-oxopentyl)-amino-4-oxopyrimidine <=> 7,8-Dihydroneopterin 3'-triphosphate. 7,8-Dihydroneopterin 3'-triphosphate + H2O <=> 2,5-Diamino-6-(5'-triphosphoryl-3',4'-trihydroxy-2'-oxopentyl)-amino-4-oxopyrimidine (R04639, EC 3.5.4.16). Catalysed by GTP cyclohydrolase IA: folE.
(5) 7,8-Dihydroneopterin 3'-triphosphate <=> 6-Carboxy-5,6,7,8-tetrahydropterin. 7,8-Dihydroneopterin 3'-triphosphate + H2O <=> 6-Carboxy-5,6,7,8-tetrahydropterin + Acetaldehyde + Triphosphate (R09959, EC 4.1.2.50). Catalysed by 6-pyruvoyltetrahydropterin/6-carboxytetrahydropterin synthase: PYJP_04480, queD (PYJP_06440).
(6) 6-Carboxy-5,6,7,8-tetrahydropterin <=> 7-Carboxy-7-carbaguanine. 6-Carboxy-5,6,7,8-tetrahydropterin <=> 7-Carboxy-7-carbaguanine + Ammonia (R10002, EC 4.3.99.3). Catalysed by 7-carboxy-7-deazaguanine synthase: PYJP_06450.
(7) 7-Carboxy-7-carbaguanine <=> 7-Cyano-7-carbaguanine. 2 ATP + Ammonia + 7-Carboxy-7-carbaguanine <=> 2 AMP + 2 Diphosphate + 7-Cyano-7-carbaguanine (R09978, EC 6.3.4.20). Catalysed by 7-cyano-7-deazaguanine synthase: PYJP_16840.
(8) 7-Cyano-7-carbaguanine <=> 7-Aminomethyl-7-carbaguanine. 7-Aminomethyl-7-carbaguanine + 2 NADP+ <=> 7-Cyano-7-carbaguanine + 2 NADPH + 2 H+ (R07605, EC 1.7.1.13). Catalysed by 7-cyano-7-deazaguanine reductase: PYJP_05780.

Reaction sequence 6:
(1) Phosphoenolpyruvate + D-Erythrose 4-phosphate <=> 2-Dehydro-3-deoxy-D-arabino-heptonate 7-phosphate. Phosphoenolpyruvate + D-Erythrose 4-phosphate + H2O <=> 2-Dehydro-3-deoxy-D-arabino-heptonate 7-phosphate + Orthophosphate (R01826, EC 2.5.1.54). Catalysed by 3-deoxy-7-phosphoheptulonate synthase: aroF (PYJP_11740).
(2) 2-Dehydro-3-deoxy-D-arabino-heptonate 7-phosphate <=> 3-Dehydroquinate. 2-Dehydro-3-deoxy-D-arabino-heptonate 7-phosphate <=> 3-Dehydroquinate + Orthophosphate (R03083, EC 4.2.3.4). Catalysed by 3-dehydroquinate synthase: PYJP_11750.
(3) 3-Dehydroquinate <=> 3-Dehydroshikimate. 3-Dehydroquinate <=> 3-Dehydroshikimate + H2O (R03084, EC 4.2.1.10). Catalysed by 3-dehydroquinate dehydratase I: PYJP_11760.
(4) 3-Dehydroshikimate <=> Shikimate. Shikimate + NADP+ <=> 3-Dehydroshikimate + NADPH + H+ (R02413, EC 1.1.1.25). Catalysed by shikimate dehydrogenase: aroE (PYJP_11770).
(5) Shikimate <=> Shikimate 3-phosphate. ATP + Shikimate <=> ADP + Shikimate 3-phosphate (R02412, EC 2.7.1.71). Catalysed by shikimate kinase: PYJP_11650.
(6) Shikimate 3-phosphate <=> 5-O-(1-Carboxyvinyl)-3-phosphoshikimate. Phosphoenolpyruvate + Shikimate 3-phosphate <=> Orthophosphate + 5-O-(1-Carboxyvinyl)-3-phosphoshikimate (R03460, EC 2.5.1.19). Catalysed by 3-phosphoshikimate 1-carboxyvinyltransferase: aroA (PYJP_11660).
(7) 5-O-(1-Carboxyvinyl)-3-phosphoshikimate <=> Chorismate. 5-O-(1-Carboxyvinyl)-3-phosphoshikimate <=> Chorismate + Orthophosphate (R01714, EC 4.2.3.5). Catalysed by chorismate synthase: aroC (PYJP_11670).

Reaction sequence 7:
(1) Oxaloacetate + Acetyl-CoA <=> Citrate. Citrate + CoA <=> Acetyl-CoA + H2O + Oxaloacetate (R00351, EC 2.3.3.1, 2.3.3.3, 2.3.3.5). Catalysed by citrate synthase: PYJP_19620; citrate (Re)-synthase: PYJP_08340.
(2) Citrate <=> Isocitrate. Citrate <=> cis-Aconitate + H2O (R01325, EC 4.2.1.3). Catalysed by aconitate hydratase: acnA (PYJP_19640). Then: Isocitrate <=> cis-Aconitate + H2O (R01900, EC 4.2.1.3). Catalysed by aconitate hydratase: acnA. Alternatively: Citrate <=> Isocitrate (R01324, EC 4.2.1.3). Catalysed by aconitate hydratase: acnA.
(3) Isocitrate <=> 2-Oxoglutarate. Isocitrate + NADP+ <=> Oxalosuccinate + NADPH + H+ (R01899, EC 1.1.1.42). Catalysed by isocitrate dehydrogenase: icd (PYJP_19630). Then: Oxalosuccinate <=> 2-Oxoglutarate + CO2 (R00268, EC 1.1.1.42). Catalysed by isocitrate dehydrogenase: icd. Alternatively: Isocitrate + NADP+ <=> 2-Oxoglutarate + CO2 + NADPH + H+ (R00267, EC 1.1.1.42). Catalysed by isocitrate dehydrogenase: icd.

Reaction sequence 8:
(1) L-Glutamine <=> Carbamoyl phosphate. 2 ATP + L-Glutamine + HCO3- + H2O <=> 2 ADP + Orthophosphate + L-Glutamate + Carbamoyl phosphate (R00575, EC 6.3.5.5). Catalysed by carbamoyl-phosphate synthase large subunit: carB (PYJP_17620); carbamoyl-phosphate synthase small subunit: carA (PYJP_17630).
(2) Carbamoyl phosphate <=> N-Carbamoyl-L-aspartate. Carbamoyl phosphate + L-Aspartate <=> Orthophosphate + N-Carbamoyl-L-aspartate (R01397, EC 2.1.3.2). Catalysed by aspartate carbamoyltransferase catalytic subunit: pyrB (PYJP_07420); aspartate carbamoyltransferase regulatory subunit: pyrI (PYJP_07430).
(3) N-Carbamoyl-L-aspartate <=> (S)-Dihydroorotate. (S)-Dihydroorotate + H2O <=> N-Carbamoyl-L-aspartate (R01993, EC 3.5.2.3). Catalysed by dihydroorotase: pyrC (PYJP_07450).
(4) (S)-Dihydroorotate <=> Orotate. (S)-Dihydroorotate + NAD+ <=> Orotate + H+ + NADH (R01869, EC 1.3.1.14). Catalysed by dihydroorotate dehydrogenase electron transfer subunit: PYJP_07440; dihydroorotate dehydrogenase (NAD+) catalytic subunit: PYJP_05870.
(5) Orotate + 5-Phospho-alpha-D-ribose 1-diphosphate <=> Orotidine 5'-phosphate. Orotidine 5'-phosphate + Diphosphate <=> Orotate + 5-Phospho-alpha-D-ribose 1-diphosphate (R01870, EC 2.4.2.10). Catalysed by orotate phosphoribosyltransferase: pyrE (PYJP_07410).
(6) Orotidine 5'-phosphate <=> UMP. Orotidine 5'-phosphate <=> UMP + CO2 (R00965, EC 4.1.1.23). Catalysed by orotidine-5'-phosphate decarboxylase: pyrF (PYJP_05880).

Reaction sequence 9:
(1) L-Aspartate <=> 4-Phospho-L-aspartate. ATP + L-Aspartate <=> ADP + 4-Phospho-L-aspartate (R00480, EC 2.7.2.4). Catalysed by aspartate kinase: PYJP_17680.
(2) 4-Phospho-L-aspartate <=> L-Aspartate 4-semialdehyde. L-Aspartate 4-semialdehyde + Orthophosphate + NADP+ <=> 4-Phospho-L-aspartate + NADPH + H+ (R02291, EC 1.2.1.11). Catalysed by aspartate-semialdehyde dehydrogenase: asd (PYJP_17670).
(3) L-Aspartate 4-semialdehyde <=> L-Homoserine. L-Homoserine + NAD+ <=> L-Aspartate 4-semialdehyde + NADH + H+ (R01773, EC 1.1.1.3). Catalysed by homoserine dehydrogenase: PYJP_17690. Alternatively: L-Homoserine + NADP+ <=> L-Aspartate 4-semialdehyde + NADPH + H+ (R01775, EC 1.1.1.3). Catalysed by homoserine dehydrogenase: PYJP_17690.
(4) L-Homoserine <=> O-Phospho-L-homoserine. ATP + L-Homoserine <=> ADP + O-Phospho-L-homoserine (R01771, EC 2.7.1.39). Catalysed by homoserine kinase: PYJP_17720.
(5) O-Phospho-L-homoserine <=> L-Threonine. O-Phospho-L-homoserine + H2O <=> L-Threonine + Orthophosphate (R01466, EC 4.2.3.1). Catalysed by threonine synthase: PYJP_00080, thrC (PYJP_17700).

Reaction sequence 10:
(1) L-2-Aminoadipate <=> LysW-gamma-L-alpha-aminoadipate. L-2-Aminoadipate + alpha-Aminoadipate carrier protein LysW + ATP <=> LysW-gamma-L-alpha-aminoadipate + ADP + Orthophosphate (R09775, EC 6.3.2.43). Catalysed by [lysine-biosynthesis-protein LysW]---L-2-aminoadipate ligase: lysX_2 (PYJP_07930).
(2) LysW-gamma-L-alpha-aminoadipate <=> LysW-gamma-L-alpha-aminoadipyl 6-phosphate. LysW-gamma-L-alpha-aminoadipate + ATP <=> LysW-gamma-L-alpha-aminoadipyl 6-phosphate + ADP (R09776, EC 2.7.2.17). Catalysed by [amino group carrier protein]-L-2-aminoadipate/L-glutamate 6-kinase: PYJP_07900.
(3) LysW-gamma-L-alpha-aminoadipyl 6-phosphate <=> LysW-gamma-L-alpha-aminoadipate 6-semialdehyde. LysW-gamma-L-alpha-aminoadipyl 6-phosphate + NADPH + H+ <=> LysW-gamma-L-alpha-aminoadipate 6-semialdehyde + NADP+ + Orthophosphate (R09777, EC 1.2.1.103). Catalysed by [amino group carrier protein]-6-phospho-L-2-aminoadipate/5-phospho-L-glutamate reductase: argC (PYJP_07910).
(4) LysW-gamma-L-alpha-aminoadipate 6-semialdehyde <=> LysW-gamma-L-lysine. LysW-gamma-L-alpha-aminoadipate 6-semialdehyde + L-Glutamate <=> LysW-gamma-L-lysine + 2-Oxoglutarate (R09778, EC 2.6.1.118). Catalysed by [amino-group carrier protein]-gamma-(L-lysyl/L-ornithyl)-L-glutamate aminotransferase: PYJP_07940.
(5) LysW-gamma-L-lysine <=> L-Lysine. LysW-gamma-L-lysine + H2O <=> L-Lysine + alpha-Aminoadipate carrier protein LysW (R09779, EC 3.5.1.130). Catalysed by [amino group carrier protein]-lysine/ornithine hydrolase: PYJP_07950.

Reaction sequence 11:
(1) UMP <=> UDP. ATP + UMP <=> ADP + UDP (R00158, EC 2.7.4.22). Catalysed by uridylate kinase: pyrH (PYJP_02390).
(2) UDP <=> UTP. ATP + UDP <=> ADP + UTP (R00156, EC 2.7.4.6). Catalysed by nucleoside-diphosphate kinase: ndk (PYJP_18540).
(3) UTP <=> CTP. ATP + UTP + Ammonia <=> ADP + Orthophosphate + CTP (R00571, EC 6.3.4.2). Catalysed by CTP synthase: PYJP_15850. Alternatively: ATP + UTP + L-Glutamine + H2O <=> ADP + Orthophosphate + CTP + L-Glutamate (R00573, EC 6.3.4.2). Catalysed by CTP synthase: PYJP_15850.
(4) CTP <=> CDP. ATP + CDP <=> ADP + CTP (R00570, EC 2.7.4.6). Catalysed by nucleoside-diphosphate kinase: ndk.

Reaction sequence 12:
(1) L-Glutamate <=> LysW-L-glutamate. L-Glutamate + alpha-Aminoadipate carrier protein LysW + ATP <=> LysW-L-glutamate + ADP + Orthophosphate (R10929, EC 6.3.2.60). Catalysed by glutamate---[amino group carrier protein] ligase: lysX_1 (PYJP_02380).
(2) LysW-L-glutamate <=> LysW-L-glutamyl 5-phosphate. LysW-L-glutamate + ATP <=> LysW-L-glutamyl 5-phosphate + ADP (R10930, EC 2.7.2.19). Catalysed by [amino group carrier protein]-L-2-aminoadipate/L-glutamate 6-kinase: PYJP_07900.
(3) LysW-L-glutamyl 5-phosphate <=> LysW-L-glutamate 5-semialdehyde. LysW-L-glutamyl 5-phosphate + NADPH + H+ <=> LysW-L-glutamate 5-semialdehyde + NADP+ + Orthophosphate (R10931, EC 1.2.1.106). Catalysed by [amino group carrier protein]-6-phospho-L-2-aminoadipate/5-phospho-L-glutamate reductase: argC.
(4) LysW-L-glutamate 5-semialdehyde <=> LysW-L-ornithine. LysW-L-glutamate 5-semialdehyde + L-Glutamate <=> LysW-L-ornithine + 2-Oxoglutarate (R10932, EC 2.6.1.-). Catalysed by [amino-group carrier protein]-gamma-(L-lysyl/L-ornithyl)-L-glutamate aminotransferase: PYJP_07940.
(5) LysW-L-ornithine <=> L-Ornithine. LysW-L-ornithine + H2O <=> L-Ornithine + alpha-Aminoadipate carrier protein LysW (R10933, EC 3.5.1.132). Catalysed by [amino group carrier protein]-lysine/ornithine hydrolase: PYJP_07950.

Reaction sequence 13:
(1) GTP <=> (8S)-3',8-Cyclo-7,8-dihydroguanosine 5'-triphosphate. GTP + S-Adenosyl-L-methionine + Reduced acceptor <=> (8S)-3',8-Cyclo-7,8-dihydroguanosine 5'-triphosphate + 5'-Deoxyadenosine + L-Methionine + Acceptor (R09394, EC 4.1.99.22). Catalysed by GTP 3',8-cyclase: moaA (PYJP_09330).
(2) (8S)-3',8-Cyclo-7,8-dihydroguanosine 5'-triphosphate <=> Precursor Z. (8S)-3',8-Cyclo-7,8-dihydroguanosine 5'-triphosphate + H2O <=> Precursor Z + Diphosphate (R11372, EC 4.6.1.17). Catalysed by cyclic pyranopterin monophosphate synthase: moaC (PYJP_03760).
(3) Precursor Z <=> Molybdopterin. Precursor Z + 2 Thiocarboxy-[sulfur-carrier protein] <=> Molybdopterin + 2 Sulfur-carrier protein (R09395, EC 2.8.1.12). Catalysed by MoaE-MoaD fusion protein: PYJP_11620.
(4) Molybdopterin <=> Adenylated molybdopterin. ATP + Molybdopterin <=> Diphosphate + Adenylated molybdopterin (R09726, EC 2.7.7.75). Catalysed by molybdopterin adenylyltransferase: PYJP_01060.
(5) Adenylated molybdopterin <=> Molybdoenzyme molybdenum cofactor. Adenylated molybdopterin + Molybdate <=> Molybdoenzyme molybdenum cofactor + AMP + H2O (R09735, EC 2.10.1.1). Catalysed by molybdopterin molybdotransferase: PYJP_12200.

Reaction sequence 14:
(1) Dimethylallyl diphosphate + Isopentenyl diphosphate <=> Geranyl diphosphate. Dimethylallyl diphosphate + Isopentenyl diphosphate <=> Diphosphate + Geranyl diphosphate (R01658, EC 2.5.1.1). Catalysed by geranylgeranyl diphosphate synthase, type I: gds (PYJP_18630).
(2) Geranyl diphosphate + Isopentenyl diphosphate <=> trans,trans-Farnesyl diphosphate. Geranyl diphosphate + Isopentenyl diphosphate <=> Diphosphate + trans,trans-Farnesyl diphosphate (R02003, EC 2.5.1.10). Catalysed by geranylgeranyl diphosphate synthase, type I: gds.
(3) trans,trans-Farnesyl diphosphate + Isopentenyl diphosphate <=> Geranylgeranyl diphosphate. trans,trans-Farnesyl diphosphate + Isopentenyl diphosphate <=> Diphosphate + Geranylgeranyl diphosphate (R02061, EC 2.5.1.29). Catalysed by geranylgeranyl diphosphate synthase, type I: gds.

Reaction sequence 15:
(1) D-Fructose 6-phosphate <=> D-arabino-Hex-3-ulose 6-phosphate. D-arabino-Hex-3-ulose 6-phosphate <=> D-Fructose 6-phosphate (R05339, EC 5.3.1.27). Catalysed by 6-phospho-3-hexuloisomerase: hxlB (PYJP_09750).
(2) D-arabino-Hex-3-ulose 6-phosphate <=> D-Ribulose 5-phosphate. D-Ribulose 5-phosphate + Formaldehyde <=> D-arabino-Hex-3-ulose 6-phosphate (R05338, EC 4.1.2.43). Catalysed by 3-hexulose-6-phosphate synthase: hxlA (PYJP_15730).
(3) D-Ribulose 5-phosphate <=> D-Ribose 5-phosphate. D-Ribose 5-phosphate <=> D-Ribulose 5-phosphate (R01056, EC 5.3.1.6). Catalysed by ribose 5-phosphate isomerase A: rpiA (PYJP_13690).

Reaction sequence 16:
(1) Carbamoyl phosphate + L-Ornithine <=> L-Citrulline. Carbamoyl phosphate + L-Ornithine <=> Orthophosphate + L-Citrulline (R01398, EC 2.1.3.3). Catalysed by ornithine carbamoyltransferase: argF (PYJP_09360).
(2) L-Citrulline + L-Aspartate <=> N-(L-Arginino)succinate. ATP + L-Citrulline + L-Aspartate <=> AMP + Diphosphate + N-(L-Arginino)succinate (R01954, EC 6.3.4.5). Catalysed by argininosuccinate synthase: PYJP_17650.
(3) N-(L-Arginino)succinate <=> L-Arginine + Fumarate. N-(L-Arginino)succinate <=> Fumarate + L-Arginine (R01086, EC 4.3.2.1). Catalysed by argininosuccinate lyase: argH (PYJP_17640).

Reaction sequence 17:
(1) D-Fructose 6-phosphate <=> D-Mannose 6-phosphate. D-Mannose 6-phosphate <=> D-Fructose 6-phosphate (R00772, EC 5.3.1.8). Catalysed by glucose/mannose-6-phosphate isomerase: PYJP_11170.
(2) D-Mannose 6-phosphate <=> D-Mannose 1-phosphate (R01818, EC 5.4.2.8). Catalysed by phosphomannomutase / phosphoglucomutase: glmM_2 (PYJP_13570).
(3) D-Mannose 1-phosphate <=> GDP-mannose. GTP + D-Mannose 1-phosphate <=> Diphosphate + GDP-mannose (R00885, EC 2.7.7.13). Catalysed by mannose-1-phosphate guanylyltransferase: PYJP_17100.

Reaction sequence 18 (genes listed for only part of it):
(1) Acetyl-CoA + Oxaloacetate <=> Citrate. Reaction R00351 (PYJP_19620, PYJP_08340), as in step 1 of reaction sequence 7.
(2) Citrate <=> Isocitrate. Reaction R01325 (acnA), as in step 2 of reaction sequence 7. Then: Reaction R01900 (acnA), as in step 2 of reaction sequence 7. Alternatively: Reaction R01324 (acnA), as in step 2 of reaction sequence 7.
(3) Isocitrate <=> 2-Oxoglutarate. Reaction R01899 (icd), as in step 3 of reaction sequence 7. Then: Reaction R00268 (icd), as in step 3 of reaction sequence 7. Alternatively: Reaction R00267 (icd), as in step 3 of reaction sequence 7.
(4) 2-Oxoglutarate + Enzyme N6-(lipoyl)lysine => [Dihydrolipoyllysine-residue succinyltransferase] S-succinyldihydrolipoyllysine. Reaction R00621 then R03316 or R01700. No gene is listed for this step.
(5) [Dihydrolipoyllysine-residue succinyltransferase] S-succinyldihydrolipoyllysine => Succinyl-CoA + Enzyme N6-(dihydrolipoyl)lysine. Reaction R02570. No gene is listed for this step.
(6) Enzyme N6-(dihydrolipoyl)lysine <=> Enzyme N6-(lipoyl)lysine. Reaction R07618. No gene is listed for this step.
- Alternative to steps 4-5: 2-Oxoglutarate <=> Succinyl-CoA. 2 Reduced ferredoxin + Succinyl-CoA + CO2 + 2 H+ <=> 2 Oxidized ferredoxin + 2-Oxoglutarate + CoA (R01197, EC 1.2.7.11, 1.2.7.3). Catalysed by 2-oxoglutarate/2-oxoacid ferredoxin oxidoreductase subunit alpha: PYJP_01900, PYJP_18920; 2-oxoglutarate/2-oxoacid ferredoxin oxidoreductase subunit beta: korB (PYJP_01890), PYJP_18930; 2-oxoglutarate ferredoxin oxidoreductase subunit delta: PYJP_01910; 2-oxoglutarate ferredoxin oxidoreductase subunit gamma: PYJP_01880.
(7) Succinyl-CoA <=> Succinate. ATP + Succinate + CoA <=> ADP + Orthophosphate + Succinyl-CoA (R00405, EC 6.2.1.5). Catalysed by succinyl-CoA synthetase alpha subunit: sucD (PYJP_07580); succinyl-CoA synthetase beta subunit: sucC (PYJP_07570).
(8) Succinate <=> Fumarate. Quinone + Succinate <=> Hydroquinone + Fumarate (R02164, EC 1.3.5.1). Catalysed by succinate dehydrogenase flavoprotein subunit: PYJP_16710; succinate dehydrogenase iron-sulfur subunit: PYJP_16680; succinate dehydrogenase cytochrome b subunit: PYJP_16700; succinate dehydrogenase membrane anchor subunit: PYJP_16690.
(9) Fumarate <=> (S)-Malate. (S)-Malate <=> Fumarate + H2O (R01082, EC 4.2.1.2). Catalysed by fumarate hydratase subunit alpha: PYJP_16660; fumarate hydratase subunit beta: PYJP_16670.
(10) (S)-Malate <=> Oxaloacetate. Reaction R00342 or R00361. No gene is listed for this step.

Reaction sequence 19 (genes listed for only part of it):
(1) CO2 + D-Ribulose 1,5-bisphosphate <=> 3-Phospho-D-glycerate. D-Ribulose 1,5-bisphosphate + CO2 + H2O <=> 2 3-Phospho-D-glycerate (R00024, EC 4.1.1.39). Catalysed by ribulose-bisphosphate carboxylase large chain: rbcL.
(2) 3-Phospho-D-glycerate <=> 3-Phospho-D-glyceroyl phosphate. Reaction R01512 (PYJP_03440), as in step 4 of reaction sequence 1.
(3) 3-Phospho-D-glyceroyl phosphate <=> D-Glyceraldehyde 3-phosphate. Reaction R01061 (PYJP_03450), as in step 5 of reaction sequence 1. Alternatively: Reaction R01063 (PYJP_03450), as in step 5 of reaction sequence 1.
(4) D-Glyceraldehyde 3-phosphate <=> Glycerone phosphate. Reaction R01015 (tpiA), as in step 6 of reaction sequence 1.
(5) D-Glyceraldehyde 3-phosphate + Glycerone phosphate <=> D-Fructose 1,6-bisphosphate. Reaction R01068 (fbp), as in step 7 of reaction sequence 1.
(6) D-Fructose 1,6-bisphosphate <=> D-Fructose 6-phosphate. Reaction R00762 (fbp), as in step 8 of reaction sequence 1.
(7) D-Fructose 6-phosphate + D-Glyceraldehyde 3-phosphate <=> D-Erythrose 4-phosphate + D-Xylulose 5-phosphate (R01067, EC 2.2.1.1). Catalysed by transketolase: PYJP_11720, PYJP_11730.
(8) D-Erythrose 4-phosphate + Glycerone phosphate <=> Sedoheptulose 1,7-bisphosphate. Reaction R01829. No gene is listed for this step.
(9) From the product of step 7: D-Erythrose 4-phosphate + D-Fructose 6-phosphate <=> Sedoheptulose 7-phosphate + D-Glyceraldehyde 3-phosphate. Reaction R08575. No gene is listed for this step.
(10) From the product of step 8: Sedoheptulose 1,7-bisphosphate <=> Sedoheptulose 7-phosphate. Reaction R01845. No gene is listed for this step.
(11) Sedoheptulose 7-phosphate + D-Glyceraldehyde 3-phosphate <=> D-Ribose 5-phosphate + D-Xylulose 5-phosphate (R01641, EC 2.2.1.1). Catalysed by transketolase: PYJP_11720, PYJP_11730.
(12) D-Ribose 5-phosphate <=> D-Ribulose 5-phosphate. Reaction R01056 (rpiA), as in step 3 of reaction sequence 15.
(13) From the product of step 11: D-Xylulose 5-phosphate <=> D-Ribulose 5-phosphate. Reaction R01529. No gene is listed for this step.
(14) D-Ribulose 5-phosphate <=> D-Ribulose 1,5-bisphosphate. Reaction R01523. No gene is listed for this step.

Reaction sequence 20 (genes listed for only part of it):
(1) Acetyl-CoA <=> Pyruvate. 2 Reduced ferredoxin + Acetyl-CoA + CO2 + 2 H+ <=> 2 Oxidized ferredoxin + Pyruvate + CoA (R01196, EC 1.2.7.1, 1.2.7.11). Catalysed by pyruvate ferredoxin oxidoreductase alpha subunit: PYJP_01320, PYJP_17470; pyruvate ferredoxin oxidoreductase beta subunit: PYJP_01330, porB (PYJP_17460); pyruvate ferredoxin oxidoreductase delta subunit: PYJP_01310, PYJP_17480; pyruvate ferredoxin oxidoreductase gamma subunit: porC (PYJP_17490); 2-oxoglutarate/2-oxoacid ferredoxin oxidoreductase subunit alpha: PYJP_01900, PYJP_18920; 2-oxoglutarate/2-oxoacid ferredoxin oxidoreductase subunit beta: korB, PYJP_18930; 2-oxoisovalerate/pyruvate ferredoxin oxidoreductase gamma subunit: PYJP_01300.
(2) Pyruvate <=> Phosphoenolpyruvate. ATP + Pyruvate + H2O <=> AMP + Phosphoenolpyruvate + Orthophosphate (R00199, EC 2.7.9.2). Catalysed by pyruvate, water dikinase: ppsA (PYJP_07980).
(3) Phosphoenolpyruvate <=> Oxaloacetate. Reaction R00345. No gene is listed for this step.
(4) Oxaloacetate <=> (S)-Malate. Reaction R00342. No gene is listed for this step.
(5) (S)-Malate <=> Fumarate. Reaction R01082 (PYJP_16660, PYJP_16670), as in step 9 of reaction sequence 18.
(6) Fumarate <=> Succinate. Reaction R02164 (PYJP_16710, PYJP_16680, PYJP_16700, PYJP_16690), as in step 8 of reaction sequence 18.
(7) Succinate <=> Succinyl-CoA. Reaction R00405 (sucD, sucC), as in step 7 of reaction sequence 18.
(8) Succinyl-CoA <=> 2-Oxoglutarate. Reaction R01197 (PYJP_01900, PYJP_18920, korB, PYJP_18930, PYJP_01910, PYJP_01880), as in the alternative to steps 4-5 of reaction sequence 18.
(9) 2-Oxoglutarate <=> Isocitrate. Reaction R00267 (icd), as in step 3 of reaction sequence 7.
(10) Isocitrate <=> cis-Aconitate. Reaction R01900 (acnA), as in step 2 of reaction sequence 7.
(11) cis-Aconitate <=> Citrate. Reaction R01325 (acnA), as in step 2 of reaction sequence 7.
(12) Citrate <=> (3S)-Citryl-CoA. Reaction R01322. No gene is listed for this step.
(13) (3S)-Citryl-CoA <=> Oxaloacetate + Acetyl-CoA. Reaction R00354. No gene is listed for this step.

Reaction sequence 21:
(1) ADP <=> dADP. dADP + Thioredoxin disulfide + H2O <=> Thioredoxin + ADP (R02017, EC 1.17.4.1). Catalysed by ribonucleoside-diphosphate reductase alpha chain: PYJP_04510.
(2) dADP <=> dATP. ATP + dADP <=> ADP + dATP (R01137, EC 2.7.4.6). Catalysed by nucleoside-diphosphate kinase: ndk.
(3) New starting compound: GDP <=> dGDP. dGDP + Thioredoxin disulfide + H2O <=> GDP + Thioredoxin (R02019, EC 1.17.4.1). Catalysed by ribonucleoside-diphosphate reductase alpha chain: PYJP_04510.
(4) dGDP <=> dGTP. ATP + dGDP <=> ADP + dGTP (R01857, EC 2.7.4.6). Catalysed by nucleoside-diphosphate kinase: ndk.
(5) New starting compound: CDP <=> dCDP. dCDP + Thioredoxin disulfide + H2O <=> Thioredoxin + CDP (R02024, EC 1.17.4.1). Catalysed by ribonucleoside-diphosphate reductase alpha chain: PYJP_04510.
(6) dCDP <=> dCTP. ATP + dCDP <=> ADP + dCTP (R02326, EC 2.7.4.6). Catalysed by nucleoside-diphosphate kinase: ndk.
(7) New starting compound: UDP <=> dUDP. dUDP + Thioredoxin disulfide + H2O <=> Thioredoxin + UDP (R02018, EC 1.17.4.1). Catalysed by ribonucleoside-diphosphate reductase alpha chain: PYJP_04510.
(8) dUDP <=> dUTP. ATP + dUDP <=> ADP + dUTP (R02331, EC 2.7.4.6). Catalysed by nucleoside-diphosphate kinase: ndk.

Reaction sequence 22 (genes listed for only part of it):
(1) 5-Phospho-alpha-D-ribose 1-diphosphate <=> 1-(5-Phospho-D-ribosyl)-ATP. 1-(5-Phospho-D-ribosyl)-ATP + Diphosphate <=> ATP + 5-Phospho-alpha-D-ribose 1-diphosphate (R01071, EC 2.4.2.17). Catalysed by ATP phosphoribosyltransferase: hisG (PYJP_13140).
(2) 1-(5-Phospho-D-ribosyl)-ATP <=> Phosphoribosyl-AMP. 1-(5-Phospho-D-ribosyl)-ATP + H2O <=> Phosphoribosyl-AMP + Diphosphate (R04035, EC 3.6.1.31). Catalysed by phosphoribosyl-ATP pyrophosphohydrolase: hisE (PYJP_13090).
(3) Phosphoribosyl-AMP <=> 5-(5-Phospho-D-ribosylaminoformimino)-1-(5-phosphoribosyl)-imidazole-4-carboxamide. Reaction R04037. No gene is listed for this step.
(4) 5-(5-Phospho-D-ribosylaminoformimino)-1-(5-phosphoribosyl)-imidazole-4-carboxamide <=> N-(5'-Phospho-D-1'-ribulosylformimino)-5-amino-1-(5''-phospho-D-ribosyl)-4-imidazolecarboxamide (R04640, EC 5.3.1.16). Catalysed by phosphoribosylformimino-5-aminoimidazole carboxamide ribotide isomerase: hisA (PYJP_13130).
(5) N-(5'-Phospho-D-1'-ribulosylformimino)-5-amino-1-(5''-phospho-D-ribosyl)-4-imidazolecarboxamide <=> D-erythro-1-(Imidazol-4-yl)glycerol 3-phosphate. N-(5'-Phospho-D-1'-ribulosylformimino)-5-amino-1-(5''-phospho-D-ribosyl)-4-imidazolecarboxamide + L-Glutamine <=> D-erythro-1-(Imidazol-4-yl)glycerol 3-phosphate + 1-(5'-Phosphoribosyl)-5-amino-4-imidazolecarboxamide + L-Glutamate (R04558, EC 4.3.2.10). Catalysed by imidazole glycerol-phosphate synthase subunit HisF: hisF (PYJP_13110); imidazole glycerol-phosphate synthase subunit HisH: hisH (PYJP_13080).
(6) D-erythro-1-(Imidazol-4-yl)glycerol 3-phosphate <=> 3-(Imidazol-4-yl)-2-oxopropyl phosphate. Reaction R03457. No gene is listed for this step.
(7) 3-(Imidazol-4-yl)-2-oxopropyl phosphate <=> L-Histidinol phosphate. L-Histidinol phosphate + 2-Oxoglutarate <=> 3-(Imidazol-4-yl)-2-oxopropyl phosphate + L-Glutamate (R03243, EC 2.6.1.9). Catalysed by histidinol-phosphate aminotransferase: hisC (PYJP_13150).
(8) L-Histidinol phosphate <=> L-Histidinol. Reaction R03013. No gene is listed for this step.
(9) L-Histidinol <=> L-Histidinal. L-Histidinol + NAD+ <=> L-Histidinal + NADH + H+ (R03012, EC 1.1.1.23). Catalysed by histidinol dehydrogenase: hisD (PYJP_13100).
(10) L-Histidinal <=> L-Histidine. L-Histidinal + H2O + NAD+ <=> L-Histidine + NADH + H+ (R01163, EC 1.1.1.23). Catalysed by histidinol dehydrogenase: hisD.

Reaction sequence 23 (genes listed for only part of it):
(1) L-Aspartate <=> 4-Phospho-L-aspartate. Reaction R00480 (PYJP_17680), as in step 1 of reaction sequence 9.
(2) 4-Phospho-L-aspartate <=> L-Aspartate 4-semialdehyde. Reaction R02291 (asd), as in step 2 of reaction sequence 9.
(3) L-Aspartate 4-semialdehyde <=> L-Homoserine. Reaction R01773 (PYJP_17690), as in step 3 of reaction sequence 9. Alternatively: Reaction R01775 (PYJP_17690), as in step 3 of reaction sequence 9.
(4) L-Homoserine <=> O-Succinyl-L-homoserine. Reaction R01777. No gene is listed for this step.
(5) O-Succinyl-L-homoserine <=> L-Cystathionine. O-Succinyl-L-homoserine + L-Cysteine <=> L-Cystathionine + Succinate (R03260, EC 2.5.1.48). Catalysed by cystathionine gamma-synthase: PYJP_17710.

Name of this pathway: Metabolic pathways - Pyrofollis japonicus
KEGG pathway pare01100
Class: Pathway map
